Biosynthesis of secondary metabolites - Prochlorococcus marinus MIT 9301 (part 2 of 2)
KEGG pathway pmg01110
Organism: Prochlorococcus marinus MIT 9301 (Prokaryotes > Bacteria > Cyanobacteriota > Prochlorococcus)
Projected from a reference pathway through KEGG orthologs, so not all of it need apply to this organism.

Further reactions:
  D-Mannose 1-phosphate <=> GDP-mannose. GTP + D-Mannose 1-phosphate <=> Diphosphate + GDP-mannose (R00885, EC 2.7.7.13). Catalysed by mannose-1-phosphate guanylyltransferase: P9301_01711; mannose-1-phosphate guanylyltransferase: manC (P9301_14331).
  Uroporphyrinogen III <=> Precorrin 2. 2 S-Adenosyl-L-methionine + Uroporphyrinogen III <=> 2 S-Adenosyl-L-homocysteine + Precorrin 2 (R03194, EC 2.1.1.107). Catalysed by uroporphyrin-III C-methyltransferase: cysG (P9301_18851).
  Anthraniloyl-CoA <=> 2-Methylquinolin-4-ol. Anthraniloyl-CoA + 2 Malonyl-CoA <=> 2-Methylquinolin-4-ol + 3 CO2 + 3 CoA (R12049, EC 2.3.1.-). Catalysed by acyl carrier protein: acpP (P9301_18011).
  Indoleglycerol phosphate <=> Indole. Indoleglycerol phosphate <=> Indole + D-Glyceraldehyde 3-phosphate (R02340, EC 4.2.1.20). Catalysed by tryptophan synthase alpha chain: trpA; tryptophan synthase beta chain: trpB.
  L-Methionine <=> S-Adenosyl-L-methionine. Orthophosphate + Diphosphate + S-Adenosyl-L-methionine <=> ATP + L-Methionine + H2O (R00177, EC 2.5.1.6). Catalysed by S-adenosylmethionine synthetase: metK (P9301_03361).
  Acetyl-CoA + Oxaloacetate <=> Citrate. Citrate + CoA <=> Acetyl-CoA + H2O + Oxaloacetate (R00351, EC 2.3.3.1, 2.3.3.5). Catalysed by citrate synthase: gltA (P9301_01811).
  Citrate <=> cis-Aconitate. Citrate <=> cis-Aconitate + H2O (R01325, EC 4.2.1.3). Catalysed by aconitate hydratase 2 / 2-methylisocitrate dehydratase: acnB (P9301_18911).
  cis-Aconitate <=> Isocitrate. Isocitrate <=> cis-Aconitate + H2O (R01900, EC 4.2.1.3). Catalysed by aconitate hydratase 2 / 2-methylisocitrate dehydratase: acnB.
  delta-Carotene <=> alpha-Carotene (R06962, EC 5.5.1.19). Catalysed by lycopene beta-cyclase: P9301_06601, P9301_11701.
  L-Arogenate <=> L-Tyrosine. L-Arogenate + NADP+ <=> L-Tyrosine + CO2 + NADPH + H+ (R00733, EC 1.3.1.78). Catalysed by arogenate dehydrogenase (NADP+): tyrA (P9301_17561).
  L-Arogenate <=> L-Phenylalanine. L-Arogenate <=> L-Phenylalanine + H2O + CO2 (R00691, EC 4.2.1.51). Catalysed by prephenate dehydratase: pheA.
  2-Methyl-6-solanyl-1,4-benzoquinol <=> Plastoquinol-9. S-Adenosyl-L-methionine + 2-Methyl-6-solanyl-1,4-benzoquinol <=> S-Adenosyl-L-homocysteine + Plastoquinol-9 (R10709, EC 2.1.1.295). Catalysed by MPBQ/MSBQ methyltransferase: P9301_16961.
  trans,trans-Farnesyl diphosphate <=> di-trans,poly-cis-Undecaprenyl diphosphate. trans,trans-Farnesyl diphosphate + 8 Isopentenyl diphosphate <=> di-trans,poly-cis-Undecaprenyl diphosphate + 8 Diphosphate (R06447, EC 2.5.1.31). Catalysed by undecaprenyl diphosphate synthase: uppS (P9301_11991).
  Acyl-carrier protein + Malonyl-CoA <=> Malonyl-[acyl-carrier protein]. Malonyl-CoA + Acyl-carrier protein <=> CoA + Malonyl-[acyl-carrier protein] (R01626, EC 2.3.1.39). Catalysed by [acyl-carrier-protein] S-malonyltransferase: fabD (P9301_01561).
  Acetyl-CoA <=> Malonyl-CoA. ATP + Acetyl-CoA + HCO3- <=> ADP + Orthophosphate + Malonyl-CoA (R00742, EC 6.4.1.2). Catalysed by acetyl-CoA carboxylase, biotin carboxylase subunit: accC (P9301_00711); acetyl-CoA carboxylase carboxyl transferase subunit alpha: accA (P9301_05601); acetyl-CoA carboxylase carboxyl transferase subunit beta: accD (P9301_08451); acetyl-CoA carboxylase biotin carboxyl carrier protein: accB (P9301_00261).
  Acetaldehyde <=> Acetate. Acetaldehyde + NAD+ + H2O <=> Acetate + NADH + H+ (R00710, EC 1.2.1.3). Catalysed by aldehyde dehydrogenase (NAD+): P9301_03581.
  Acetate <=> Acetyl-CoA. ATP + Acetate + CoA <=> AMP + Diphosphate + Acetyl-CoA (R00235, EC 6.2.1.1). Catalysed by acetyl-CoA synthetase: acs (P9301_06451).
  Malonyl-CoA <=> Dodecanoyl-[acyl-carrier protein]. Malonyl-CoA + Acetyl-CoA <=> Dodecanoyl-[acyl-carrier protein] (R11671). Catalysed by 3-oxoacyl-[acyl-carrier protein] reductase: P9301_04781; enoyl-[acyl-carrier protein] reductase I: fabI (P9301_03061); [acyl-carrier-protein] S-malonyltransferase: fabD.
  L-Aspartate <=> Oxaloacetate. L-Aspartate + 2-Oxoglutarate <=> Oxaloacetate + L-Glutamate (R00355, EC 2.6.1.1). Catalysed by aspartate aminotransferase: aspC.
  Pyruvate <=> Phosphoenolpyruvate. ATP + Pyruvate <=> ADP + Phosphoenolpyruvate (R00200, EC 2.7.1.40). Catalysed by pyruvate kinase: pykF (P9301_09471).
  Pyruvate <=> Acetyl-CoA. Pyruvate + CoA + NAD+ <=> Acetyl-CoA + CO2 + NADH + H+ (R00209, EC 1.2.1.104). Catalysed by pyruvate dehydrogenase E1 component subunit alpha: acoA (P9301_14731); pyruvate dehydrogenase E1 component subunit beta: pdhB (P9301_09281); dihydrolipoyl dehydrogenase: lpd; pyruvate dehydrogenase E2 component (dihydrolipoyllysine-residue acetyltransferase): pdhC (P9301_04241).
  L-Tyrosine <=> 3-(4-Hydroxyphenyl)pyruvate. L-Tyrosine + 2-Oxoglutarate <=> 3-(4-Hydroxyphenyl)pyruvate + L-Glutamate (R00734, EC 2.6.1.1, 2.6.1.9). Catalysed by aspartate aminotransferase: aspC; histidinol-phosphate aminotransferase: P9301_02061.
  Geranylgeranyl diphosphate <=> Phytyl diphosphate. Geranylgeranyl diphosphate + 3 H+ + 3 NADPH <=> Phytyl diphosphate + 3 NADP+ (R02063, EC 1.3.1.83). Catalysed by geranylgeranyl diphosphate/geranylgeranyl-bacteriochlorophyllide a reductase: chlP (P9301_08201).
  Geranylgeranyl diphosphate <=> all-trans-Nonaprenyl diphosphate. Geranylgeranyl diphosphate + 5 Isopentenyl diphosphate <=> all-trans-Nonaprenyl diphosphate + 5 Diphosphate (R09251, EC 2.5.1.85). Catalysed by all-trans-nonaprenyl-diphosphate synthase: sds (P9301_06441).
  all-trans-Neurosporene <=> beta-Zeacarotene (R04801, EC 5.5.1.19). Catalysed by lycopene beta-cyclase: P9301_06601, P9301_11701.
  Dimethylallyl diphosphate <=> tRNA containing 6-isopentenyladenosine. Dimethylallyl diphosphate + tRNA adenine <=> Diphosphate + tRNA containing 6-isopentenyladenosine (R01122, EC 2.5.1.75). Catalysed by tRNA dimethylallyltransferase: miaA (P9301_18261).
  Dimethylallyl diphosphate <=> 1-Hydroxy-2-methyl-2-butenyl 4-diphosphate. Dimethylallyl diphosphate + 2 Oxidized ferredoxin + H2O <=> 1-Hydroxy-2-methyl-2-butenyl 4-diphosphate + 2 Reduced ferredoxin + 2 H+ (R08210, EC 1.17.7.4). Catalysed by 4-hydroxy-3-methylbut-2-en-1-yl diphosphate reductase: lytB.
  2-Oxoglutarate <=> Succinyl-CoA. 2-Oxoglutarate + CoA + NAD+ <=> Succinyl-CoA + CO2 + NADH + H+ (R08549, EC 1.2.1.105). Catalysed by dihydrolipoyl dehydrogenase: lpd.
  L-Glutamate <=> L-Glutamyl 5-phosphate. ATP + L-Glutamate <=> ADP + L-Glutamyl 5-phosphate (R00239, EC 2.7.2.11). Catalysed by glutamate 5-kinase: proB (P9301_08491).
  L-Glutamate <=> N-Acetyl-L-glutamate. Acetyl-CoA + L-Glutamate <=> CoA + N-Acetyl-L-glutamate (R00259, EC 2.3.1.1). Catalysed by glutamate N-acetyltransferase / amino-acid N-acetyltransferase: argJ (P9301_00531).
  N-Acetyl-L-glutamate <=> N-Acetyl-L-glutamate 5-phosphate. ATP + N-Acetyl-L-glutamate <=> ADP + N-Acetyl-L-glutamate 5-phosphate (R02649, EC 2.7.2.8). Catalysed by acetylglutamate kinase: argB (P9301_05261).
  Links L-2,4-Diaminobutanoate and 1,3-Diaminopropane. L-2,4-Diaminobutanoate <=> 1,3-Diaminopropane + CO2 (R07650, EC 4.1.1.86). Catalysed by L-2,4-diaminobutyrate decarboxylase: gadB (P9301_09421).
  Uroporphyrinogen I <=> Coproporphyrinogen I. Uroporphyrinogen I <=> Coproporphyrinogen I + 4 CO2 (R04972, EC 4.1.1.37). Catalysed by uroporphyrinogen decarboxylase: hemE.
  Protoporphyrin <=> Magnesium protoporphyrin. ATP + Protoporphyrin + Magnesium cation + H2O <=> ADP + Orthophosphate + Magnesium protoporphyrin + 2 H+ (R03877, EC 6.6.1.1). Catalysed by magnesium chelatase subunit H: chlH (P9301_10391); magnesium chelatase subunit D: chlD (P9301_03121); magnesium chelatase subunit I: chlI (P9301_11611).
  Magnesium protoporphyrin <=> Magnesium protoporphyrin monomethyl ester. S-Adenosyl-L-methionine + Magnesium protoporphyrin <=> S-Adenosyl-L-homocysteine + Magnesium protoporphyrin monomethyl ester (R04237, EC 2.1.1.11). Catalysed by magnesium-protoporphyrin O-methyltransferase: chlM (P9301_01881).
  Magnesium protoporphyrin monomethyl ester <=> 13(1)-Hydroxy-magnesium-protoporphyrin IX 13-monomethyl ester. Magnesium protoporphyrin monomethyl ester + NADPH + H+ + Oxygen <=> 13(1)-Hydroxy-magnesium-protoporphyrin IX 13-monomethyl ester + NADP+ + H2O (R06265, EC 1.14.13.81). Catalysed by magnesium-protoporphyrin IX monomethyl ester (oxidative) cyclase: pniL34 (P9301_10241).
  13(1)-Hydroxy-magnesium-protoporphyrin IX 13-monomethyl ester <=> 13(1)-Oxo-magnesium-protoporphyrin IX 13-monomethyl ester. 13(1)-Hydroxy-magnesium-protoporphyrin IX 13-monomethyl ester + NADPH + H+ + Oxygen <=> 13(1)-Oxo-magnesium-protoporphyrin IX 13-monomethyl ester + NADP+ + 2 H2O (R06266, EC 1.14.13.81). Catalysed by magnesium-protoporphyrin IX monomethyl ester (oxidative) cyclase: pniL34.
  13(1)-Oxo-magnesium-protoporphyrin IX 13-monomethyl ester <=> Divinylprotochlorophyllide. 13(1)-Oxo-magnesium-protoporphyrin IX 13-monomethyl ester + NADPH + H+ + Oxygen <=> Divinylprotochlorophyllide + NADP+ + 2 H2O (R06267, EC 1.14.13.81). Catalysed by magnesium-protoporphyrin IX monomethyl ester (oxidative) cyclase: pniL34.
  Biliverdin <=> (3Z)-Phycocyanobilin. Biliverdin + 4 Reduced ferredoxin <=> (3Z)-Phycocyanobilin + 4 Oxidized ferredoxin (R05817, EC 1.3.7.5). Catalysed by phycocyanobilin:ferredoxin oxidoreductase: pcyA (P9301_08071).
  Biliverdin <=> 15,16-Dihydrobiliverdin. Biliverdin + Reduced ferredoxin <=> 15,16-Dihydrobiliverdin + Oxidized ferredoxin (R05818, EC 1.3.7.2). Catalysed by 15,16-dihydrobiliverdin:ferredoxin oxidoreductase: pebA (P9301_17851).
  15,16-Dihydrobiliverdin <=> (3Z)-Phycoerythrobilin. 15,16-Dihydrobiliverdin + Reduced ferredoxin <=> (3Z)-Phycoerythrobilin + Oxidized ferredoxin (R05819, EC 1.3.7.3). Catalysed by phycoerythrobilin:ferredoxin oxidoreductase: pebB (P9301_17841).
  Heme <=> Heme O. Heme + H2O + trans,trans-Farnesyl diphosphate <=> Heme O + Diphosphate (R07411, EC 2.5.1.141). Catalysed by heme o synthase: cyoE (P9301_04721).
  Heme O <=> Heme A. Heme O + H2O + 2 Acceptor <=> Heme A + 2 Reduced acceptor (R07412, EC 1.17.99.9). Catalysed by heme a synthase: ctaA (P9301_04711).
  Heme <=> Biliverdin. Heme + 6 Reduced ferredoxin + 3 Oxygen + 6 H+ <=> Biliverdin + Fe2+ + CO + 6 Oxidized ferredoxin + 3 H2O (R11579, EC 1.14.15.20). Catalysed by heme oxygenase (biliverdin-producing, ferredoxin): ho1 (P9301_17861).
  3-Phospho-D-glycerate <=> 3-Phospho-D-glyceroyl phosphate. ATP + 3-Phospho-D-glycerate <=> ADP + 3-Phospho-D-glyceroyl phosphate (R01512, EC 2.7.2.3). Catalysed by phosphoglycerate kinase: pgk (P9301_02151).
  3-Phospho-D-glycerate <=> 3-Phosphonooxypyruvate. 3-Phospho-D-glycerate + NAD+ <=> 3-Phosphonooxypyruvate + NADH + H+ (R01513, EC 1.1.1.95). Catalysed by D-3-phosphoglycerate dehydrogenase / 2-oxoglutarate reductase: serA (P9301_15401).
  L-Serine <=> Pyruvate. L-Serine <=> Pyruvate + Ammonia (R00220, EC 4.3.1.19). Catalysed by threonine dehydratase: ilvA (P9301_09511).
  L-Homocysteine <=> L-Methionine. 5-Methyltetrahydrofolate + L-Homocysteine <=> Tetrahydrofolate + L-Methionine (R00946, EC 2.1.1.13). Catalysed by 5-methyltetrahydrofolate--homocysteine methyltransferase: metH (P9301_09821).
  2-(2'-Methylthio)ethylmalic acid <=> 3-(2'-Methylthio)ethylmalic acid (R08620, EC 4.2.1.170). Catalysed by 3-isopropylmalate/(R)-2-methylmalate dehydratase large subunit: leuC.
  2-Oxo-5-methylthiopentanoic acid <=> Homomethionine. 2-Oxo-5-methylthiopentanoic acid + L-Amino acid <=> Homomethionine + 2-Oxo acid (R08622, EC 2.6.1.-). Catalysed by branched-chain amino acid aminotransferase: ilvE.
  2-Phospho-D-glycerate <=> Phosphoenolpyruvate. 2-Phospho-D-glycerate <=> Phosphoenolpyruvate + H2O (R00658, EC 4.2.1.11). Catalysed by enolase 1/2/3: eno (P9301_02281).
  2-Phospho-D-glycerate <=> 3-Phospho-D-glycerate (R01518, EC 5.4.2.12). Catalysed by 2,3-bisphosphoglycerate-independent phosphoglycerate mutase: gpmI (P9301_16241).
  Ammonia <=> L-Glutamine. L-Glutamine + H2O <=> L-Glutamate + Ammonia (R00256, EC 3.5.1.2, 6.3.5.5). Catalysed by carbamoyl-phosphate synthase large subunit: carB; carbamoyl-phosphate synthase small subunit: carA; phosphoribosylformylglycinamidine synthase subunit PurQ / glutaminase: P9301_08411.
  L-Proline <=> (S)-1-Pyrroline-5-carboxylate. L-Proline + NAD+ <=> (S)-1-Pyrroline-5-carboxylate + NADH + H+ (R01248, EC 1.5.1.2). Catalysed by pyrroline-5-carboxylate reductase: proC (P9301_04161).
  L-Proline <=> (S)-1-Pyrroline-5-carboxylate. L-Proline + NADP+ <=> (S)-1-Pyrroline-5-carboxylate + NADPH + H+ (R01251, EC 1.5.1.2). Catalysed by pyrroline-5-carboxylate reductase: proC.
  Links D-Glyceraldehyde and D-Glycerate. D-Glyceraldehyde + NAD+ + H2O <=> D-Glycerate + NADH + H+ (R01752, EC 1.2.1.3). Catalysed by aldehyde dehydrogenase (NAD+): P9301_03581.
  Links Triacylglycerol and 1,2-Diacyl-sn-glycerol. Triacylglycerol + H2O <=> 1,2-Diacyl-sn-glycerol + Fatty acid (R02250, EC 3.1.1.3). Catalysed by triacylglycerol lipase: P9301_06181.
  Phosphatidate <=> CDP-diacylglycerol. CTP + Phosphatidate <=> Diphosphate + CDP-diacylglycerol (R01799, EC 2.7.7.41). Catalysed by phosphatidate cytidylyltransferase: cdsA (P9301_11921).
  Phosphatidate <=> 1-Acyl-sn-glycerol 3-phosphate. Phosphatidate + CoA <=> 1-Acyl-sn-glycerol 3-phosphate + Acyl-CoA (R02241, EC 2.3.1.51). Catalysed by 1-acyl-sn-glycerol-3-phosphate acyltransferase: P9301_01571.
  1,2-Diacyl-sn-glycerol <=> Phosphatidate. ATP + 1,2-Diacyl-sn-glycerol <=> ADP + Phosphatidate (R02240, EC 2.7.1.107). Catalysed by diacylglycerol kinase (ATP): dgkA (P9301_02031).
  ADP <=> ATP. ATP + NDP <=> ADP + Nucleoside triphosphate (R00331, EC 2.7.4.6). Catalysed by nucleoside-diphosphate kinase: ndk (P9301_00491).
  L-Glutamate 5-semialdehyde <=> L-Glutamyl 5-phosphate. L-Glutamate 5-semialdehyde + Orthophosphate + NADP+ <=> L-Glutamyl 5-phosphate + NADPH + H+ (R03313, EC 1.2.1.41). Catalysed by glutamate-5-semialdehyde dehydrogenase: proA (P9301_06161).
  N-Acetyl-L-glutamate 5-semialdehyde <=> N-Acetyl-L-glutamate 5-phosphate. N-Acetyl-L-glutamate 5-semialdehyde + Orthophosphate + NADP+ <=> N-Acetyl-L-glutamate 5-phosphate + NADPH + H+ (R03443, EC 1.2.1.38). Catalysed by N-acetyl-gamma-glutamyl-phosphate reductase: argC (P9301_09671).
  S-Adenosylmethioninamine + Putrescine <=> Spermidine. S-Adenosylmethioninamine + Putrescine <=> 5'-Methylthioadenosine + Spermidine (R01920, EC 2.5.1.16). Catalysed by spermidine synthase: speE (P9301_18761).
  sn-Glycerol 3-phosphate <=> 1-Acyl-sn-glycerol 3-phosphate. Acyl phosphate + sn-Glycerol 3-phosphate <=> 1-Acyl-sn-glycerol 3-phosphate + Orthophosphate (R12241, EC 2.3.1.275). Catalysed by acyl phosphate:glycerol-3-phosphate acyltransferase: P9301_15131.
  D-Ribulose 5-phosphate <=> D-Xylulose 5-phosphate (R01529, EC 5.1.3.1). Catalysed by ribulose-phosphate 3-epimerase: rpe (P9301_08261).
  2-Polyprenyl-6-methoxyphenol <=> 2-Polyprenyl-6-methoxy-1,4-benzoquinone. 2-Polyprenyl-6-methoxyphenol + Oxygen <=> 2-Polyprenyl-6-methoxy-1,4-benzoquinone + H2O (R08773, EC 1.14.13.-). Catalysed by 2-octaprenyl-6-methoxyphenol hydroxylase: ubiH.
  D-Fructose 1,6-bisphosphate <=> Glycerone phosphate + D-Glyceraldehyde 3-phosphate (R01068, EC 4.1.2.13). Catalysed by fructose-bisphosphate aldolase, class II: cbbA (P9301_08421).
  D-Glyceraldehyde 3-phosphate <=> Glycerone phosphate (R01015, EC 5.3.1.1). Catalysed by triosephosphate isomerase (TIM): tpi (P9301_10411).
  D-Glyceraldehyde 3-phosphate <=> 3-Phospho-D-glyceroyl phosphate. D-Glyceraldehyde 3-phosphate + Orthophosphate + NAD+ <=> 3-Phospho-D-glyceroyl phosphate + NADH + H+ (R01061, EC 1.2.1.59). Catalysed by glyceraldehyde-3-phosphate dehydrogenase (NAD(P)+) (phosphorylating): gap2 (P9301_00221).
  D-Glyceraldehyde 3-phosphate <=> 3-Phospho-D-glyceroyl phosphate. D-Glyceraldehyde 3-phosphate + Orthophosphate + NADP+ <=> 3-Phospho-D-glyceroyl phosphate + NADPH + H+ (R01063, EC 1.2.1.59). Catalysed by glyceraldehyde-3-phosphate dehydrogenase (NAD(P)+) (phosphorylating): gap2.
  D-Glyceraldehyde 3-phosphate + D-Fructose 6-phosphate <=> D-Erythrose 4-phosphate + D-Xylulose 5-phosphate. D-Fructose 6-phosphate + D-Glyceraldehyde 3-phosphate <=> D-Erythrose 4-phosphate + D-Xylulose 5-phosphate (R01067, EC 2.2.1.1). Catalysed by transketolase: tktA (P9301_18031).
  D-Glyceraldehyde 3-phosphate + Sedoheptulose 7-phosphate <=> D-Xylulose 5-phosphate + D-Ribose 5-phosphate. Sedoheptulose 7-phosphate + D-Glyceraldehyde 3-phosphate <=> D-Ribose 5-phosphate + D-Xylulose 5-phosphate (R01641, EC 2.2.1.1). Catalysed by transketolase: tktA.
  D-Ribose 5-phosphate <=> 5-Phospho-alpha-D-ribose 1-diphosphate. ATP + D-Ribose 5-phosphate <=> AMP + 5-Phospho-alpha-D-ribose 1-diphosphate (R01049, EC 2.7.6.1). Catalysed by ribose-phosphate pyrophosphokinase: prsA (P9301_11871).
  D-Ribose 5-phosphate <=> D-Ribulose 5-phosphate (R01056, EC 5.3.1.6). Catalysed by ribose 5-phosphate isomerase A: rpiA (P9301_16801).
  D-Glyceraldehyde 3-phosphate + Sedoheptulose 7-phosphate <=> D-Erythrose 4-phosphate + D-Fructose 6-phosphate. Sedoheptulose 7-phosphate + D-Glyceraldehyde 3-phosphate <=> D-Erythrose 4-phosphate + D-Fructose 6-phosphate (R08575, EC 2.2.1.2). Catalysed by transaldolase: tal (P9301_05451).
  D-Fructose 6-phosphate <=> D-Fructose 1,6-bisphosphate. D-Fructose 1,6-bisphosphate + H2O <=> D-Fructose 6-phosphate + Orthophosphate (R00762, EC 3.1.3.11). Catalysed by fructose-1,6-bisphosphatase II / sedoheptulose-1,7-bisphosphatase: glpX (P9301_08271).
  2-Oxoadipate <=> Glutaryl-CoA. 2-Oxoadipate + CoA + NAD+ <=> Glutaryl-CoA + CO2 + NADH + H+ (R01933, EC 1.2.1.-). Catalysed by dihydrolipoyl dehydrogenase: lpd.
  Indole <=> L-Tryptophan. L-Serine + Indole <=> L-Tryptophan + H2O (R00674, EC 4.2.1.20). Catalysed by tryptophan synthase alpha chain: trpA; tryptophan synthase beta chain: trpB.
  S-Adenosyl-L-methionine <=> S-Adenosylmethioninamine. S-Adenosyl-L-methionine + H+ <=> S-Adenosylmethioninamine + CO2 (R00178, EC 4.1.1.50). Catalysed by S-adenosylmethionine decarboxylase: speD (P9301_17631).
  L-Arginine <=> Agmatine. L-Arginine <=> Agmatine + CO2 (R00566, EC 4.1.1.19). Catalysed by arginine decarboxylase: speA (P9301_00481).
  Agmatine <=> Putrescine. Agmatine + H2O <=> Putrescine + Urea (R01157, EC 3.5.3.11). Catalysed by agmatinase: speB (P9301_18771).
  Isocitrate <=> Oxalosuccinate. Isocitrate + NADP+ <=> Oxalosuccinate + NADPH + H+ (R01899, EC 1.1.1.42). Catalysed by isocitrate dehydrogenase: icd (P9301_17881).
  Oxalosuccinate <=> 2-Oxoglutarate. Oxalosuccinate <=> 2-Oxoglutarate + CO2 (R00268, EC 1.1.1.42). Catalysed by isocitrate dehydrogenase: icd.
  (S)-Malate <=> Oxaloacetate. (S)-Malate + Quinone <=> Oxaloacetate + Hydroquinone (R00361, EC 1.1.5.4). Catalysed by malate dehydrogenase (quinone): mqo (P9301_04391).
  (S)-Malate <=> Fumarate. (S)-Malate <=> Fumarate + H2O (R01082, EC 4.2.1.2). Catalysed by fumarate hydratase, class II: fumC (P9301_16561).
  D-Glucose 1-phosphate <=> alpha-D-Glucose 6-phosphate (R00959, EC 5.4.2.2). Catalysed by phosphoglucomutase: pgm (P9301_00881).
  alpha-D-Glucose 6-phosphate <=> beta-D-Glucose 6-phosphate (R02739, EC 5.3.1.9). Catalysed by glucose-6-phosphate isomerase: pgi (P9301_09691).
  beta-D-Glucose 6-phosphate <=> D-Glucono-1,5-lactone 6-phosphate. beta-D-Glucose 6-phosphate + NADP+ <=> D-Glucono-1,5-lactone 6-phosphate + NADPH + H+ (R02736, EC 1.1.1.363, 1.1.1.49). Catalysed by glucose-6-phosphate 1-dehydrogenase: zwf (P9301_11811).
  D-Glucono-1,5-lactone 6-phosphate <=> 6-Phospho-D-gluconate. D-Glucono-1,5-lactone 6-phosphate + H2O <=> 6-Phospho-D-gluconate (R02035, EC 3.1.1.31). Catalysed by 6-phosphogluconolactonase: P9301_08311.
  6-Phospho-D-gluconate <=> D-Ribulose 5-phosphate. 6-Phospho-D-gluconate + NADP+ <=> D-Ribulose 5-phosphate + CO2 + NADPH + H+ (R01528, EC 1.1.1.44). Catalysed by 6-phosphogluconate dehydrogenase: gnd (P9301_08301).
  6-Phospho-D-gluconate <=> D-Ribulose 5-phosphate. 6-Phospho-D-gluconate + NAD+ <=> D-Ribulose 5-phosphate + CO2 + NADH + H+ (R10221, EC 1.1.1.343). Catalysed by 6-phosphogluconate dehydrogenase: gnd.
  beta-D-Glucose 6-phosphate <=> D-Glucono-1,5-lactone 6-phosphate. beta-D-Glucose 6-phosphate + NAD+ <=> D-Glucono-1,5-lactone 6-phosphate + NADH + H+ (R10907, EC 1.1.1.363). Catalysed by glucose-6-phosphate 1-dehydrogenase: zwf.
  alpha-D-Glucose 6-phosphate <=> beta-D-Fructose 6-phosphate (R02740, EC 5.3.1.9). Catalysed by glucose-6-phosphate isomerase: pgi.
  alpha-D-Glucose 6-phosphate <=> D-Fructose 6-phosphate (R13199, EC 5.3.1.9). Catalysed by glucose-6-phosphate isomerase: pgi.
  D-Glucose 1-phosphate <=> D-Glucose 6-phosphate (R08639, EC 5.4.2.2). Catalysed by phosphoglucomutase: pgm.
  D-Glucose 6-phosphate <=> D-Glucose. ATP + D-Glucose <=> ADP + D-Glucose 6-phosphate (R00299, EC 2.7.1.2). Catalysed by glucokinase: glk (P9301_06221).
  D-Glucose 6-phosphate <=> D-Fructose 6-phosphate (R00771, EC 5.3.1.9). Catalysed by glucose-6-phosphate isomerase: pgi.
  1D-myo-Inositol 3-phosphate <=> myo-Inositol. 1D-myo-Inositol 3-phosphate + H2O <=> myo-Inositol + Orthophosphate (R01187, EC 3.1.3.25). Catalysed by myo-inositol-1(or 4)-monophosphatase: P9301_01111, suhB (P9301_09601).
  Starch <=> D-Glucose 1-phosphate. Starch + Orthophosphate <=> Amylose + D-Glucose 1-phosphate (R02111, EC 2.4.1.1). Catalysed by glycogen phosphorylase: glgP (P9301_17931); 4-alpha-glucanotransferase: malQ (P9301_11881).
  L-Homoserine <=> O-Succinyl-L-homoserine. Succinyl-CoA + L-Homoserine <=> CoA + O-Succinyl-L-homoserine (R01777, EC 2.3.1.46). Catalysed by homoserine O-succinyltransferase/O-acetyltransferase: metA (P9301_06701).
  O-Succinyl-L-homoserine <=> Succinate + L-Cystathionine. O-Succinyl-L-homoserine + L-Cysteine <=> L-Cystathionine + Succinate (R03260, EC 2.5.1.48). Catalysed by cystathionine gamma-synthase: P9301_04271.
  Succinate <=> Fumarate. Quinone + Succinate <=> Hydroquinone + Fumarate (R02164, EC 1.3.5.1). Catalysed by succinate dehydrogenase flavoprotein subunit: sdhA (P9301_12651).
  L-Threonine <=> 2-Oxobutanoate. L-Threonine <=> 2-Oxobutanoate + Ammonia (R00996, EC 4.3.1.19). Catalysed by threonine dehydratase: ilvA.
  (2'S)-Deoxymyxol 2'-alpha-L-fucoside <=> (3R,2'S)-Myxol 2'-alpha-L-fucoside (R07556, EC 1.14.13.-). Catalysed by beta-carotene hydroxylase: P9301_02581.
  Geranyl diphosphate <=> all-trans-Nonaprenyl diphosphate. Geranyl diphosphate + 7 Isopentenyl diphosphate <=> all-trans-Nonaprenyl diphosphate + 7 Diphosphate (R09250, EC 2.5.1.84). Catalysed by all-trans-nonaprenyl-diphosphate synthase: sds.
  Links Echinenone and 3'-Hydroxyechinenone. Echinenone + 2 Reduced ferredoxin + H+ + Oxygen <=> 3'-Hydroxyechinenone + 2 Oxidized ferredoxin + H2O (R07561, EC 1.14.13.-). Catalysed by beta-carotene hydroxylase: P9301_02581.
  Fe-coproporphyrin III <=> Coproporphyrin III. Fe-coproporphyrin III + 2 H+ <=> Coproporphyrin III + Fe2+ (R11329, EC 4.99.1.9). Catalysed by protoporphyrin/coproporphyrin ferrochelatase: hemH.
  Aminofructose 6-phosphate <=> Iminoerythrose 4-phosphate. Aminofructose 6-phosphate + D-Ribose 5-phosphate <=> Iminoerythrose 4-phosphate + Sedoheptulose 7-phosphate (R06590, EC 2.2.1.1). Catalysed by transketolase: tktA.
  AMP <=> ADP. ATP + AMP <=> 2 ADP (R00127, EC 2.7.4.3). Catalysed by adenylate kinase: adk (P9301_17301).
  IMP <=> 1-(5'-Phosphoribosyl)-5-formamido-4-imidazolecarboxamide. IMP + H2O <=> 1-(5'-Phosphoribosyl)-5-formamido-4-imidazolecarboxamide (R01127, EC 3.5.4.10). Catalysed by phosphoribosylaminoimidazolecarboxamide formyltransferase / IMP cyclohydrolase: purH (P9301_02891).
  IMP <=> Xanthosine 5'-phosphate. IMP + NAD+ + H2O <=> Xanthosine 5'-phosphate + NADH + H+ (R01130, EC 1.1.1.205). Catalysed by IMP dehydrogenase: guaB (P9301_11681).
  Xanthosine 5'-phosphate <=> Xanthosine. Xanthosine 5'-phosphate + H2O <=> Xanthosine + Orthophosphate (R02719, EC 3.1.3.5). Catalysed by 5'/3'-nucleotidase: surE (P9301_14561).
  L-Asparagine <=> L-Aspartate. L-Asparagine + H2O <=> L-Aspartate + Ammonia (R00485, EC 3.5.1.1). Catalysed by L-asparaginase: ansA (P9301_10491).
  Sulfate <=> Adenylyl sulfate. ATP + Sulfate <=> Diphosphate + Adenylyl sulfate (R00529, EC 2.7.7.4). Catalysed by sulfate adenylyltransferase: met3 (P9301_02491).
  5-Phosphoribosylamine <=> 5-Phospho-alpha-D-ribose 1-diphosphate. 5-Phosphoribosylamine + Diphosphate + L-Glutamate <=> L-Glutamine + 5-Phospho-alpha-D-ribose 1-diphosphate + H2O (R01072, EC 2.4.2.14). Catalysed by amidophosphoribosyltransferase: purF (P9301_00031).
  L-Leucine <=> 4-Methyl-2-oxopentanoate. L-Leucine + 2-Oxoglutarate <=> 4-Methyl-2-oxopentanoate + L-Glutamate (R01090, EC 2.6.1.42). Catalysed by branched-chain amino acid aminotransferase: ilvE.
  beta-D-Glucose <=> beta-D-Glucose 6-phosphate. ATP + beta-D-Glucose <=> ADP + beta-D-Glucose 6-phosphate (R01600, EC 2.7.1.2). Catalysed by glucokinase: glk.
  alpha-D-Glucose <=> alpha-D-Glucose 6-phosphate. ATP + alpha-D-Glucose <=> ADP + alpha-D-Glucose 6-phosphate (R01786, EC 2.7.1.2). Catalysed by glucokinase: glk.
  N-Acetylornithine <=> N-Acetyl-L-glutamate 5-semialdehyde. N-Acetylornithine + 2-Oxoglutarate <=> N-Acetyl-L-glutamate 5-semialdehyde + L-Glutamate (R02283, EC 2.6.1.11). Catalysed by acetylornithine/N-succinyldiaminopimelate aminotransferase: argD (P9301_14871).
  5-Phosphoribosylamine <=> 5'-Phosphoribosylglycinamide. ATP + 5-Phosphoribosylamine + Glycine <=> ADP + Orthophosphate + 5'-Phosphoribosylglycinamide (R04144, EC 6.3.4.13). Catalysed by phosphoribosylamine---glycine ligase: purD (P9301_15261).
  5'-Phosphoribosylglycinamide <=> 5'-Phosphoribosyl-N-formylglycinamide. 10-Formyltetrahydrofolate + 5'-Phosphoribosylglycinamide <=> Tetrahydrofolate + 5'-Phosphoribosyl-N-formylglycinamide (R04325, EC 2.1.2.2). Catalysed by phosphoribosylglycinamide formyltransferase 1: purN (P9301_09681).
  5'-Phosphoribosyl-N-formylglycinamide <=> 2-(Formamido)-N1-(5'-phosphoribosyl)acetamidine. ATP + 5'-Phosphoribosyl-N-formylglycinamide + L-Glutamine + H2O <=> ADP + Orthophosphate + 2-(Formamido)-N1-(5'-phosphoribosyl)acetamidine + L-Glutamate (R04463, EC 6.3.5.3). Catalysed by phosphoribosylformylglycinamidine synthase subunit PurS: purS (P9301_08401); phosphoribosylformylglycinamidine synthase subunit PurQ / glutaminase: P9301_08411; phosphoribosylformylglycinamidine synthase subunit PurL: P9301_00021.
  2-(Formamido)-N1-(5'-phosphoribosyl)acetamidine <=> Aminoimidazole ribotide. ATP + 2-(Formamido)-N1-(5'-phosphoribosyl)acetamidine <=> ADP + Orthophosphate + Aminoimidazole ribotide (R04208, EC 6.3.3.1). Catalysed by phosphoribosylformylglycinamidine cyclo-ligase: purM (P9301_17811).
  Aminoimidazole ribotide <=> 5-Carboxyamino-1-(5-phospho-D-ribosyl)imidazole. ATP + Aminoimidazole ribotide + HCO3- <=> ADP + Orthophosphate + 5-Carboxyamino-1-(5-phospho-D-ribosyl)imidazole (R07404, EC 6.3.4.18). Catalysed by 5-(carboxyamino)imidazole ribonucleotide synthase: purK (P9301_07361).
  5-Carboxyamino-1-(5-phospho-D-ribosyl)imidazole <=> 1-(5-Phospho-D-ribosyl)-5-amino-4-imidazolecarboxylate (R07405, EC 5.4.99.18). Catalysed by 5-(carboxyamino)imidazole ribonucleotide mutase: purE (P9301_01871).
  1-(5-Phospho-D-ribosyl)-5-amino-4-imidazolecarboxylate <=> 1-(5'-Phosphoribosyl)-5-amino-4-(N-succinocarboxamide)-imidazole. ATP + 1-(5-Phospho-D-ribosyl)-5-amino-4-imidazolecarboxylate + L-Aspartate <=> ADP + Orthophosphate + 1-(5'-Phosphoribosyl)-5-amino-4-(N-succinocarboxamide)-imidazole (R04591, EC 6.3.2.6). Catalysed by phosphoribosylaminoimidazole-succinocarboxamide synthase: purC (P9301_15251).
  1-(5'-Phosphoribosyl)-5-amino-4-(N-succinocarboxamide)-imidazole <=> 1-(5'-Phosphoribosyl)-5-amino-4-imidazolecarboxamide. 1-(5'-Phosphoribosyl)-5-amino-4-(N-succinocarboxamide)-imidazole <=> Fumarate + 1-(5'-Phosphoribosyl)-5-amino-4-imidazolecarboxamide (R04559, EC 4.3.2.2). Catalysed by adenylosuccinate lyase: purB (P9301_16551).
  1-(5'-Phosphoribosyl)-5-amino-4-imidazolecarboxamide <=> 1-(5'-Phosphoribosyl)-5-formamido-4-imidazolecarboxamide. 10-Formyltetrahydrofolate + 1-(5'-Phosphoribosyl)-5-amino-4-imidazolecarboxamide <=> Tetrahydrofolate + 1-(5'-Phosphoribosyl)-5-formamido-4-imidazolecarboxamide (R04560, EC 2.1.2.3). Catalysed by phosphoribosylaminoimidazolecarboxamide formyltransferase / IMP cyclohydrolase: purH.
  5'-Phosphoribosylglycinamide <=> 5'-Phosphoribosyl-N-formylglycinamide. Formate + ATP + 5'-Phosphoribosylglycinamide <=> ADP + Orthophosphate + 5'-Phosphoribosyl-N-formylglycinamide (R06974, EC 6.3.1.21). Catalysed by phosphoribosylglycinamide formyltransferase 2: purT (P9301_10931).
  Chlorophyllide <=> Protochlorophyllide. Chlorophyllide + NADP+ <=> Protochlorophyllide + NADPH + H+ (R03845, EC 1.3.1.33). Catalysed by protochlorophyllide reductase: P9301_05681, P9301_06611, P9301_15491.
  Chlorophyllide <=> Protochlorophyllide. Chlorophyllide + Oxidized ferredoxin + 2 ADP + 2 Orthophosphate <=> Protochlorophyllide + Reduced ferredoxin + 2 ATP + 2 H2O (R06282, EC 1.3.7.7). Catalysed by light-independent protochlorophyllide reductase subunit L: chlL (P9301_05691); light-independent protochlorophyllide reductase subunit N: chlN (P9301_05711); light-independent protochlorophyllide reductase subunit B: chlB (P9301_05701).
  Chlorophyllide <=> Chlorophyll a. Chlorophyllide + Phytyl diphosphate <=> Chlorophyll a + Diphosphate (R06284, EC 2.5.1.62). Catalysed by chlorophyll/bacteriochlorophyll a synthase: chlG (P9301_04521).
  Chlorophyllide b <=> Chlorophyll b. Chlorophyllide b + Phytyl diphosphate <=> Chlorophyll b + Diphosphate (R09067, EC 2.5.1.62). Catalysed by chlorophyll/bacteriochlorophyll a synthase: chlG.
  Bacteriochlorophyllide a <=> Geranylgeranyl bacteriochlorophyllide a. Geranylgeranyl diphosphate + Bacteriochlorophyllide a <=> Geranylgeranyl bacteriochlorophyllide a + Diphosphate (R11514, EC 2.5.1.133). Catalysed by chlorophyll/bacteriochlorophyll a synthase: chlG.
  Divinyl chlorophyllide a <=> Divinylprotochlorophyllide. Divinyl chlorophyllide a + NADP+ <=> Divinylprotochlorophyllide + NADPH + H+ (R06286, EC 1.3.1.33). Catalysed by protochlorophyllide reductase: P9301_05681, P9301_06611, P9301_15491.
  Bacteriochlorophyll a <=> Geranylgeranyl bacteriochlorophyllide a. Bacteriochlorophyll a + 3 NADP+ <=> Geranylgeranyl bacteriochlorophyllide a + 3 NADPH + 3 H+ (R11226, EC 1.3.1.111). Catalysed by geranylgeranyl diphosphate/geranylgeranyl-bacteriochlorophyllide a reductase: chlP.
  D-Fructose <=> D-Fructose 6-phosphate. ATP + D-Fructose <=> ADP + D-Fructose 6-phosphate (R00760, EC 2.7.1.4). Catalysed by fructokinase: P9301_18191.
  UDP-glucose <=> Sucrose 6'-phosphate. UDP-glucose + D-Fructose 6-phosphate <=> UDP + Sucrose 6'-phosphate (R00766, EC 2.4.1.14). Catalysed by sucrose-phosphate synthase: P9301_19011.
  Links UDP-glucose and UDP-6-sulfoquinovose. UDP-glucose + Sulfite <=> UDP-6-sulfoquinovose + H2O (R05775, EC 3.13.1.1). Catalysed by UDP-sulfoquinovose synthase: sqdB (P9301_18551).
  Prephytoene diphosphate <=> all-trans-Phytoene + Diphosphate (R07270, EC 2.5.1.32). Catalysed by 15-cis-phytoene synthase: crtB.
  Enzyme N6-(dihydrolipoyl)lysine + NAD+ <=> Enzyme N6-(lipoyl)lysine + NADH + H+ (R07618, EC 1.8.1.4). Catalysed by dihydrolipoyl dehydrogenase: lpd.

Other genes on the map:
  plsX (P9301_01541): fatty acid/phospholipid synthesis protein PlsX [K03621; EC 2.3.1.274]

Modules complete in this genome:
  Lysine biosynthesis, DAP aminotransferase pathway, aspartate => lysine (M00527)
  Valine/isoleucine biosynthesis, pyruvate => valine / 2-oxobutanoate => isoleucine (M00019)
  Cysteine biosynthesis, serine => cysteine (M00021)
  Threonine biosynthesis, aspartate => homoserine => threonine (M00018)
  Heme biosynthesis, plants and bacteria, glutamate => heme (M00121)
  Lycopene biosynthesis, geranylgeranyl-PP => lycopene (M00097)
  Leucine biosynthesis, 2-oxoisovalerate => 2-oxoisocaproate (M00432)
  Zeaxanthin biosynthesis, lycopene => beta-carotene => zeaxanthin (M01045)

Related pathways:
  Glycolysis / Gluconeogenesis; Citrate cycle (TCA cycle); Pentose phosphate pathway; Ascorbate and aldarate metabolism; Ubiquinone and other terpenoid-quinone biosynthesis; Arginine biosynthesis; Purine metabolism; Alanine, aspartate and glutamate metabolism; Glycine, serine and threonine metabolism; Monobactam biosynthesis; Cysteine and methionine metabolism; Valine, leucine and isoleucine degradation; Valine, leucine and isoleucine biosynthesis; Lysine biosynthesis; Carbapenem biosynthesis; Histidine metabolism; Tryptophan metabolism; Phenylalanine, tyrosine and tryptophan biosynthesis; Novobiocin biosynthesis; Cyanoamino acid metabolism; Starch and sucrose metabolism; Streptomycin biosynthesis; Glycerophospholipid metabolism; Glyoxylate and dicarboxylate metabolism; Butanoate metabolism; Riboflavin metabolism; Pantothenate and CoA biosynthesis; Porphyrin metabolism; Terpenoid backbone biosynthesis; Carotenoid biosynthesis
